Tetracycline biosynthesis in Lactococcus lactis subsp. cremoris UC509.9
Subsystem of Path2Models BMID000000142277, a genome-scale metabolic model of Lactococcus lactis subsp. cremoris UC509.9. It holds 1 reaction and 4 genes.
The model assigns no subsystems; reactions are grouped by the KEGG pathway of their KEGG reaction, so a group may be only a fragment of its pathway. Arrows are two-way because the pipeline did not curate directions.

1. Acetyl-CoA:carbon-dioxide ligase (ADP-forming) (MNXR358_i), EC 6.4.1.2
   H(+) + malonyl-CoA(5-) + ADP + phosphate ⇌ acetyl-CoA(4-) + ATP + bicarbonate  (intracellular)
   Genes: uc509_0789 or uc509_0791 or uc509_0792 or uc509_0793
   KEGG R00742

Genes: uc509_0789, uc509_0791, uc509_0792, uc509_0793